all_models_refined (auz107/DS_Lab): genome-scale metabolic model of Zea mays
File all_models_refined.mat in the GitHub repository auz107/DS_Lab.

The model has 1785 reactions, 2087 metabolites and 1291 genes. Metabolites by compartment: cytosol 1807, compartment p 144, mitochondrion 70, compartment x 61, vacuole 5.
The model file names no subsystems; reactions are grouped by the subsystem or pathway that their identifiers have in BiGG, VMH, KEGG or MetaCyc, so a group may be only a fragment of its pathway.

Subsystems (reactions, genes):
- Reactions with no subsystem: 197, 213
- Transport: 78, 2
- Purine metabolism: 59, 87
- Pyrimidine metabolism: 38, 42
- Fatty acid biosynthesis: 35, 50
- Flavonoid biosynthesis: 35, 89
- Glycine, serine and threonine metabolism: 33, 38
- Steroid biosynthesis: 33, 76
- Cysteine and methionine metabolism: 32, 62
- Carotenoid biosynthesis: 31, 79
- Ubiquinone and other terpenoid-quinone biosynthesis: 30, 44
- Phenylpropanoid biosynthesis: 28, 64
- Biosynthesis of unsaturated fatty acids: 28, 31
- Valine, leucine and isoleucine degradation: 27, 40
- Naphthalene degradation: 26, 32
- Metabolism of xenobiotics by cytochrome P450: 26, 31
- Starch and sucrose metabolism: 24, 27
- Glycolysis / Gluconeogenesis: 24, 51
- Arginine and proline metabolism: 24, 52
- Fatty acid elongation: 24, 55
- Porphyrin and chlorophyll metabolism: 23, 52
- Glycerophospholipid metabolism: 23, 28
- alpha-Linolenic acid metabolism: 23, 31
- Fructose and mannose metabolism: 22, 25
- Tyrosine metabolism: 21, 24
- Tryptophan metabolism: 21, 29
- Phenylalanine metabolism: 21, 19
- Alanine, aspartate and glutamate metabolism: 20, 42
- Diterpenoid biosynthesis: 20, 25
- Pyruvate metabolism: 19, 36
- Pentose phosphate pathway: 19, 21
- Histidine metabolism: 19, 55
- Aminoacyl-tRNA biosynthesis: 19, 25
- Glutathione metabolism: 18, 23
- N-Glycan biosynthesis: 18, 19
- Terpenoid backbone biosynthesis: 18, 49
- Brassinosteroid biosynthesis: 18, 24
- Exchange and demand reactions: 18, 0
- Galactose metabolism: 17, 57
- Glyoxylate and dicarboxylate metabolism: 15, 20
- Ascorbate and aldarate metabolism: 15, 19
- Citrate cycle (TCA cycle): 15, 18
- Phenylalanine, tyrosine and tryptophan biosynthesis: 15, 15
- Pentose and glucuronate interconversions: 14, 38
- Valine, leucine and isoleucine biosynthesis: 14, 20
- Fatty Acid Degradation: 13, 19
- Aminobenzoate degradation: 13, 64
- Sphingolipid metabolism: 13, 21
- Limonene and pinene degradation: 13, 14
- Folate biosynthesis: 12, 10
- Nicotinate and nicotinamide metabolism: 11, 21
- Butanoate metabolism: 11, 29
- Inositol phosphate metabolism: 11, 10
- Ether lipid metabolism: 11, 13
- Chlorocyclohexane and chlorobenzene degradation: 11, 9
- Drug metabolism - other enzymes: 11, 26
- Thiamine metabolism: 10, 10
- Glycerolipid metabolism: 10, 18
- Lysine degradation: 10, 17
- Geraniol degradation: 10, 15
- Caffeine metabolism: 10, 11
- Nitrogen metabolism: 9, 7
- beta-Alanine metabolism: 9, 8
- One carbon pool by folate: 9, 16
- Primary bile acid biosynthesis: 9, 17
- Polycyclic aromatic hydrocarbon degradation: 9, 53
- Glycosphingolipid biosynthesis - lacto and neolacto series: 9, 7
- Pantothenate and CoA biosynthesis: 8, 14
- Lysine biosynthesis: 8, 10
- Steroid hormone biosynthesis: 8, 9
- Amino sugar and nucleotide sugar metabolism: 7, 13
- Riboflavin metabolism: 7, 12
- Vitamin B6 metabolism: 7, 10
- Propanoate metabolism: 7, 6
- Arachidonic acid metabolism: 7, 10
- Fluorobenzoate degradation: 7, 9
- Zeatin biosynthesis: 7, 12
- Carbon fixation in photosynthetic organisms: 6, 14
- Cyanoamino acid metabolism: 6, 31
- Benzoate degradation: 6, 5
- Monoterpenoid biosynthesis: 6, 6
- Tropane, piperidine and pyridine alkaloid biosynthesis: 6, 6
- Selenocompound metabolism: 6, 11
- Isoflavonoid biosynthesis: 6, 7
- Methane metabolism: 5, 5
- Sulfur metabolism: 5, 27
- Caprolactam degradation: 5, 9
- Lipopolysaccharide biosynthesis: 5, 7
- DDT degradation: 5, 8
- Anthocyanin biosynthesis: 5, 10
- Glycosaminoglycan degradation: 5, 7
- Drug metabolism - cytochrome P450: 5, 2
- Biotin metabolism: 4, 4
- Peptidoglycan biosynthesis: 4, 4
- Glycosylphosphatidylinositol (GPI)-anchor biosynthesis: 4, 7
- Lipoic acid metabolism: 4, 8
- Streptomycin biosynthesis: 3, 3
- Taurine and hypotaurine metabolism: 3, 6
- Flavone and flavonol biosynthesis: 3, 4
- Phosphonate and phosphinate metabolism: 3, 5
- Ethylbenzene degradation: 3, 2
- Styrene degradation: 3, 9
- Glycosphingolipid biosynthesis - globo series: 3, 9
- (aminomethyl)phosphonate degradation: 2, 1
- pyruvate fermentation to acetate and lactate I: 2, 1
- Dioxin degradation: 2, 3
- C5-Branched dibasic acid metabolism: 2, 2
- Synthesis and degradation of ketone bodies: 2, 3
- 4-hydroxyphenylacetate degradation: 2, 14
- Retinol metabolism: 2, 0
- Isoquinoline alkaloid biosynthesis: 2, 7
- Linoleic acid metabolism: 2, 2
- Indole alkaloid biosynthesis: 2, 4
- Chloroalkane and chloroalkene degradation: 2, 3
- Glycosphingolipid biosynthesis - ganglio series: 2, 9
- Butirosin and neomycin biosynthesis: 2, 4
- pyruvate fermentation to ethanol II: 1, 13
- D-Glutamine and D-glutamate metabolism: 1, 3
- TCA cycle IV (2-oxoglutarate decarboxylase): 1, 1
- superoxide radicals degradation: 1, 1
- oxalate biosynthesis: 1, 1
- pentose phosphate pathway (oxidative branch) I: 1, 2
- trehalose biosynthesis I: 1, 2
- NAD Metabolism: 1, 9
- Carbon fixation pathways in prokaryotes: 1, 1
- Toluene degradation: 1, 1
- superpathway of (Kdo)2-lipid A biosynthesis: 1, 1
- sedoheptulose bisphosphate bypass: 1, 24
- L-lysine biosynthesis I: 1, 1
- 1,2-propanediol biosynthesis from lactate (engineered): 1, 1
- L-isoleucine degradation I: 1, 1
- Penicillin and cephalosporin biosynthesis: 1, 0
- Stilbenoid, diarylheptanoid and gingerol biosynthesis: 1, 1
- lactose degradation II: 1, 5
- polymethylated kaempferol biosynthesis: 1, 1
- rubber biosynthesis: 1, 1
- acetyl-CoA fermentation to butanoate II: 1, 1
- anaerobic aromatic compound degradation (Thauera aromatica): 1, 1
- unsaturated, even numbered fatty acid beta-oxidation: 1, 2
- superpathway of ergosterol biosynthesis I: 1, 0
- mannitol degradation II: 1, 1
- formaldehyde oxidation II (glutathione-dependent): 1, 1
- ophiobolin F biosynthesis: 1, 0
- Insect hormone biosynthesis: 1, 1
- L-glutamate degradation V (via hydroxyglutarate): 1, 1
- Glucosinolate biosynthesis: 1, 1
- phytyl diphosphate biosynthesis: 1, 1
- Betalain biosynthesis: 1, 2
- Neomycin, kanamycin and gentamicin biosynthesis: 1, 1
- Polyketide sugar unit biosynthesis: 1, 1
- Benzoxazinoid biosynthesis: 1, 4
- D-arabinose degradation II: 1, 1

Biomass reaction Biomass synthesis: 30 ATP + 4.415 a carbohydrate + 0.453 Lignin + 0.079 a lipid + 1.305 Materials + 1.757 Nitrogenous[c]ompounds + 0.339 Organic_acids => 30 Orthophosphate + 30 ADP + Biomass